A KEGG organism pathway
Organism: Escherichia coli NA114 (UPEC) (Prokaryotes > Bacteria > Enterobacteria > Escherichia)
Projected from a reference pathway through KEGG orthologs, so not all of it need apply to this organism.

Reaction sequence 1:
1. L-Glutamate => L-Glutamyl-tRNA(Glu). tRNA(Glu) + L-Glutamate + ATP <=> L-Glutamyl-tRNA(Glu) + Diphosphate + AMP (R05578, EC 6.1.1.17). Catalysed by glutamyl-tRNA synthetase: gltX (ECNA114_2478).
2. L-Glutamyl-tRNA(Glu) => (S)-4-Amino-5-oxopentanoate. L-Glutamyl-tRNA(Glu) + NADPH + H+ <=> (S)-4-Amino-5-oxopentanoate + tRNA(Glu) + NADP+ (R04109, EC 1.2.1.70). Catalysed by glutamyl-tRNA reductase: hemA (ECNA114_1375).
3. (S)-4-Amino-5-oxopentanoate => 5-Aminolevulinate. 5-Aminolevulinate <=> (S)-4-Amino-5-oxopentanoate (R02272, EC 5.4.3.8). Catalysed by glutamate-1-semialdehyde 2,1-aminomutase: hemL (ECNA114_0145).
4. 5-Aminolevulinate => Porphobilinogen. 2 5-Aminolevulinate <=> Porphobilinogen + 2 H2O (R00036, EC 4.2.1.24). Catalysed by porphobilinogen synthase: ECNA114_0346.
5. Porphobilinogen => Hydroxymethylbilane. 4 Porphobilinogen + H2O <=> Hydroxymethylbilane + 4 Ammonia (R00084, EC 2.5.1.61). Catalysed by hydroxymethylbilane synthase: hemD (ECNA114_3941).
6. Hydroxymethylbilane => Uroporphyrinogen III. Hydroxymethylbilane <=> Uroporphyrinogen III + H2O (R03165, EC 4.2.1.75). Catalysed by uroporphyrinogen-III synthase: hemX2 (ECNA114_3940).
7. Uroporphyrinogen III => Coproporphyrinogen III. Uroporphyrinogen III <=> Coproporphyrinogen III + 4 CO2 (R03197, EC 4.1.1.37). Catalysed by uroporphyrinogen decarboxylase: hemE (ECNA114_3426).
8. Coproporphyrinogen III => Protoporphyrinogen IX. Coproporphyrinogen III + Oxygen <=> Protoporphyrinogen IX + 2 CO2 + 2 H2O (R03220, EC 1.3.3.3). Catalysed by coproporphyrinogen III oxidase: hemF (ECNA114_2511). Alternatively: Coproporphyrinogen III + 2 S-Adenosyl-L-methionine <=> Protoporphyrinogen IX + 2 CO2 + 2 L-Methionine + 2 5'-Deoxyadenosine (R06895, EC 1.3.98.3). Catalysed by oxygen-independent coproporphyrinogen III oxidase: hemN (ECNA114_3967).
9. Protoporphyrinogen IX => Protoporphyrin. Protoporphyrinogen IX + 3 Quinone <=> Protoporphyrin + 3 Hydroquinone (R09489, EC 1.3.5.3). Catalysed by menaquinone-dependent protoporphyrinogen oxidase: hemG (ECNA114_4159).
10. Protoporphyrin => Heme. Protoporphyrin + Fe2+ <=> Heme + 2 H+ (R00310, EC 4.98.1.1). Catalysed by protoporphyrin/coproporphyrin ferrochelatase: hemH (ECNA114_0454).

Reaction sequence 2:
1. L-Glutamyl-tRNA(Glu) => (S)-4-Amino-5-oxopentanoate. Reaction R04109 (hemA), as in step 2 of reaction sequence 1.
2. (S)-4-Amino-5-oxopentanoate => 5-Aminolevulinate. Reaction R02272 (hemL), as in step 3 of reaction sequence 1.
3. 5-Aminolevulinate => Porphobilinogen. Reaction R00036 (ECNA114_0346), as in step 4 of reaction sequence 1.
4. Porphobilinogen => Hydroxymethylbilane. Reaction R00084 (hemD), as in step 5 of reaction sequence 1.
5. Hydroxymethylbilane => Uroporphyrinogen III. Reaction R03165 (hemX2), as in step 6 of reaction sequence 1.
6. Uroporphyrinogen III => Precorrin 2. 2 S-Adenosyl-L-methionine + Uroporphyrinogen III <=> 2 S-Adenosyl-L-homocysteine + Precorrin 2 (R03194, EC 2.1.1.107). Catalysed by uroporphyrin-III C-methyltransferase / precorrin-2 dehydrogenase / sirohydrochlorin ferrochelatase: cysG (ECNA114_3470); uroporphyrin-III C-methyltransferase: hemX1 (ECNA114_3939).
7. Precorrin 2 => Sirohydrochlorin. Precorrin 2 + NAD+ <=> Sirohydrochlorin + NADH + H+ (R03947, EC 1.3.1.76). Catalysed by uroporphyrin-III C-methyltransferase / precorrin-2 dehydrogenase / sirohydrochlorin ferrochelatase: cysG.
8. Sirohydrochlorin => Siroheme. Siroheme + 2 H+ <=> Fe2+ + Sirohydrochlorin (R02864, EC 4.99.1.4). Catalysed by uroporphyrin-III C-methyltransferase / precorrin-2 dehydrogenase / sirohydrochlorin ferrochelatase: cysG.

Reaction sequence 3 (genes listed for only part of it):
1. Cob(II)yrinate a,c diamide => Adenosyl cobyrinate a,c diamide. 2 ATP + 2 Cob(II)yrinate a,c diamide + [Reduced NADPH---hemoprotein reductase] <=> 2 Triphosphate + 2 Adenosyl cobyrinate a,c diamide + [Oxidized NADPH---hemoprotein reductase] (R12184, EC 2.5.1.17). Catalysed by cob(I)alamin adenosyltransferase: btuR (ECNA114_1459).
2. Adenosyl cobyrinate a,c diamide => Adenosyl cobyrinate hexaamide. Reaction R05225. No gene is listed for this step.
3. Adenosyl cobyrinate hexaamide => Adenosyl cobinamide. Reaction R07302. No gene is listed for this step.
4. Adenosyl cobinamide => Adenosyl cobinamide phosphate. Adenosyl cobinamide + ATP <=> Adenosyl cobinamide phosphate + ADP (R05221, EC 2.7.1.156). Catalysed by adenosylcobinamide kinase / adenosylcobinamide-phosphate guanylyltransferase: ECNA114_2064. Alternatively: Adenosyl cobinamide + GTP <=> Adenosyl cobinamide phosphate + GDP (R06558, EC 2.7.1.156). Catalysed by adenosylcobinamide kinase / adenosylcobinamide-phosphate guanylyltransferase: ECNA114_2064.
5. Adenosyl cobinamide phosphate => Adenosine-GDP-cobinamide. Adenosyl cobinamide phosphate + GTP <=> Adenosine-GDP-cobinamide + Diphosphate (R05222, EC 2.7.7.62). Catalysed by adenosylcobinamide kinase / adenosylcobinamide-phosphate guanylyltransferase: ECNA114_2064.
6. New starting compound: Dimethylbenzimidazole => N1-(5-Phospho-alpha-D-ribosyl)-5,6-dimethylbenzimidazole. Nicotinate D-ribonucleotide + Dimethylbenzimidazole <=> Nicotinate + N1-(5-Phospho-alpha-D-ribosyl)-5,6-dimethylbenzimidazole + H+ (R04148, EC 2.4.2.21). Catalysed by nicotinate-nucleotide--dimethylbenzimidazole phosphoribosyltransferase: cobT (ECNA114_2062).
7. N1-(5-Phospho-alpha-D-ribosyl)-5,6-dimethylbenzimidazole => alpha-Ribazole. N1-(5-Phospho-alpha-D-ribosyl)-5,6-dimethylbenzimidazole + H2O <=> alpha-Ribazole + Orthophosphate (R04594, EC 3.1.3.73). Catalysed by alpha-ribazole phosphatase: phpB (ECNA114_0578).
8. Adenosine-GDP-cobinamide + alpha-Ribazole => Cobamide coenzyme. Cobamide coenzyme + GMP <=> Adenosine-GDP-cobinamide + alpha-Ribazole (R05223, EC 2.7.8.26). Catalysed by adenosylcobinamide-GDP ribazoletransferase: cobS (ECNA114_2063).

Further reactions:
Coproporphyrin III => Fe-coproporphyrin III. Fe-coproporphyrin III + 2 H+ <=> Coproporphyrin III + Fe2+ (R11329, EC 4.99.1.9). Catalysed by protoporphyrin/coproporphyrin ferrochelatase: hemH.
Cob(I)yrinate a,c diamide => Adenosyl cobyrinate a,c diamide. Cob(I)yrinate a,c diamide + ATP <=> Adenosyl cobyrinate a,c diamide + Triphosphate (R05220, EC 2.5.1.17). Catalysed by cob(I)alamin adenosyltransferase: btuR.
Uroporphyrinogen I => Coproporphyrinogen I. Uroporphyrinogen I <=> Coproporphyrinogen I + 4 CO2 (R04972, EC 4.1.1.37). Catalysed by uroporphyrinogen decarboxylase: hemE.
Fe2+ => Fe3+. Oxygen + 4 Fe2+ + 4 H+ <=> 4 Fe3+ + 2 H2O (R00078, EC 1.16.3.1). Catalysed by bacterioferritin: bfr (ECNA114_3410).
Bilirubin beta-diglucuronide => D-Urobilinogen. Bilirubin beta-diglucuronide + 2 H2O + 3 Reduced acceptor <=> D-Urobilinogen + 2 D-Glucuronate + 3 Acceptor (R04979, EC 3.2.1.31). Catalysed by beta-glucuronidase: ECNA114_1664.
Heme => Heme O. Heme + H2O + trans,trans-Farnesyl diphosphate <=> Heme O + Diphosphate (R07411, EC 2.5.1.141). Catalysed by heme o synthase: cyoE (ECNA114_0405).
Cob(I)alamin => Cobamide coenzyme. ATP + Cob(I)alamin <=> Triphosphate + Cobamide coenzyme (R01492, EC 2.5.1.154, 2.5.1.17). Catalysed by ethanolamine utilization cobalamin adenosyltransferase: ECNA114_2525; cob(I)alamin adenosyltransferase: btuR.
Cobinamide => Adenosyl cobinamide. ATP + Cobinamide <=> Triphosphate + Adenosyl cobinamide (R07268, EC 2.5.1.17). Catalysed by cob(I)alamin adenosyltransferase: btuR.

The pathway described above: Porphyrin metabolism - Escherichia coli NA114 (UPEC)
KEGG pathway ena00860
Class: Metabolism > Metabolism of cofactors and vitamins

Porphyrins are a group of chemical compounds with the backbone ring structure consisting of four linked pyrrole units. Metal complexes of porphyrins, as well as those of corrinoids with the one-carbon shorter ring structure, play important biological roles. They include iron-containing heme, magnesium-containing chlorophyll, nickel-containing coenzyme F430 and cobalt-containing cobamide (such as vitamin B12 coenzyme) as shown in this map.

Modules complete in this genome:
Heme biosynthesis, plants and bacteria, glutamate => heme (M00121)
Siroheme biosynthesis, glutamyl-tRNA => siroheme (M00846)
